Cardiolipin Biosynthesis CL(a-13:0/i-13:0/i-24:0/i-24:0) (SMP0045898, PW046804)

Organism: Homo sapiens
Category: Disease

Summary
Cardiolipin (CL) is an important component of the inner mitochondrial membrane where it constitutes about 20% of the total lipid composition. It is essential for the optimal function of numerous enzymes that are involved in mitochondrial energy metabolism. (Wikipedia) Cardiolipin biosynthesis occurs mainly in the mitochondria, but there also exists an alternative synthesis route for CDP-diacylglycerol that takes place in the endoplasmic reticulum. This second route may supplement this pathway. All membrane-localized enzymes are coloured dark green in the image. First, dihydroxyacetone phosphate (or glycerone phosphate) from glycolysis is used by the cytosolic enzyme glycerol-3-phosphate dehydrogenase [NAD(+)] to synthesize sn-glycerol 3-phosphate. Second, the mitochondrial outer membrane enzyme glycerol-3-phosphate acyltransferase esterifies an acyl-group to the sn-1 position of sn-glycerol 3-phosphate to form 1-acyl-sn-glycerol 3-phosphate (lysophosphatidic acid or LPA). Third, the enzyme 1-acyl-sn-glycerol-3-phosphate acyltransferase converts LPA into phosphatidic acid (PA or 1,2-diacyl-sn-glycerol 3-phosphate) by esterifying an acyl-group to the sn-2 position of the glycerol backbone. PA is then transferred to the inner mitochondrial membrane to continue cardiolipin synthesis. Fourth, magnesium-dependent phosphatidate cytidylyltransferase catalyzes the conversion of PA into CDP-diacylglycerol. Fifth, CDP-diacylglycerol--glycerol-3-phosphate 3-phosphatidyltransferase synthesizes phosphatidylglycerophosphate (PGP). Sixth, phosphatidylglycerophosphatase and protein-tyrosine phosphatase dephosphorylates PGP to form phosphatidylglycerol (PG). Last, cardiolipin synthase catalyzes the synthesis of cardiolipin by transferring a phosphatidyl group from a second CDP-diacylglycerol to PG. It requires a divalent metal cation cofactor. Newly synthesized cardiolipins undergo remodeling, a process carried out by the enzyme tafazzin. A mutated tafazzin gene disrupts this post-synthetic remodeling and causes Barth syndrome (BTHS), an X-linked human disease (PMID: 16973164). BTHS patients seem to lack acyl specificity and consequently, many potential cardiolipin species can exist (PMID: 16226238).

Reactions
1. NADH + Dihydroxyacetone phosphate + Hydrogen Ion => NAD + Glycerol 3-phosphate; enzyme: Glycerol-3-phosphate dehydrogenase [NAD(+)], cytoplasmic (GPD1)
2. Anteisotridecanoyl-CoA + Glycerol 3-phosphate => Coenzyme A + LPA(a-13:0/0:0); enzyme: Glycerol-3-phosphate acyltransferase 1, mitochondrial (GPAM)
3. LPA(a-13:0/0:0) + Isotridecanoyl-CoA => Coenzyme A + PA(a-13:0/i-13:0); enzyme: 1-acyl-sn-glycerol-3-phosphate acyltransferase epsilon (AGPAT5)
4. Cytidine triphosphate + PA(a-13:0/i-13:0) => CDP-DG(a-13:0/i-13:0) + Pyrophosphate; enzyme: Phosphatidate cytidylyltransferase 2 (CDS2); EC 2.7.7.41
5. CDP-DG(a-13:0/i-13:0) + Glycerol 3-phosphate => Cytidine monophosphate + PGP(a-13:0/i-13:0); enzyme: CDP-diacylglycerol--glycerol-3-phosphate 3-phosphatidyltransferase, mitochondrial (PGS1); EC 2.7.8.5
6. PGP(a-13:0/i-13:0) + Water => PG(a-13:0/i-13:0) + Phosphate; enzyme: Phosphatidylglycerophosphatase and protein-tyrosine phosphatase 1 (PTPMT1)
7. CDP-DG(i-24:0/i-24:0) + PG(a-13:0/i-13:0) => Cytidine monophosphate + CL(a-13:0/i-13:0/i-24:0/i-24:0); enzyme: Cardiolipin synthase (CRLS1)

Linked pathways
Glycolysis via Dihydroxyacetone phosphate

Proteins
Phosphatidate cytidylyltransferase 2 (CDS2, O95674); Cardiolipin synthase (CRLS1, Q9UJA2); CDP-diacylglycerol--glycerol-3-phosphate 3-phosphatidyltransferase, mitochondrial (PGS1, Q32NB8); Glycerol-3-phosphate acyltransferase 1, mitochondrial (GPAM, Q9HCL2); Glycerol-3-phosphate dehydrogenase [NAD(+)], cytoplasmic (GPD1, P21695); Phosphatidylglycerophosphatase and protein-tyrosine phosphatase 1 (PTPMT1, Q8WUK0); 1-acyl-sn-glycerol-3-phosphate acyltransferase epsilon (AGPAT5, Q9NUQ2)

Metabolites
Anteisotridecanoyl-CoA; CDP-DG(a-13:0/i-13:0); CDP-DG(i-24:0/i-24:0); CL(a-13:0/i-13:0/i-24:0/i-24:0); Coenzyme A; Cytidine monophosphate; Cytidine triphosphate; Dihydroxyacetone phosphate; Glycerol 3-phosphate; Hydrogen Ion; Isotridecanoyl-CoA; LPA(a-13:0/0:0); NAD; NADH; PA(a-13:0/i-13:0); PG(a-13:0/i-13:0); PGP(a-13:0/i-13:0); Phosphate; Pyrophosphate; Water

References
PMID 16678169, PMID 21173190, PMID 22409430, PMID 18238778, PMID 16460752, PMID 24549054, PMID 7772607, PMID 14702039, PMID 17974005